AGORA2 Shigella flexneri 6603 63: Others
Organism: Shigella flexneri 6603 63
4 reactions and 4 genes.

1. Carnityl-CoA dehydratse, EC 4.2.1.149
   L-Carnitinyl-CoA <=> crotonobetainyl-CoA + Water  (cytosol)
   Genes: BD04_RS25190

2. 2,3-dihydroxybenzoate adenylate synthase, EC 2.7.7.58
   2,3-Dihydroxybenzoate + ATP + proton => (2,3-Dihydroxybenzoyl)adenylate + Diphosphate  (cytosol)
   Genes: BD04_RS03210

3. NADPH protein-disulfide oxidoreductase
   Nicotinamide adenine dinucleotide phosphate + Protein dithiol <=> proton + Nicotinamide adenine dinucleotide phosphate - reduced + Protein disulfide  (cytosol)
   Genes: BD04_RS24200

4. Peptide-methionine thioredoxin-disulfide S-oxidoreductase
   Water + Peptide-L-methionine + Oxidized thioredoxin <=> Peptide-L-methionine (R)-S-oxide + Reduced thioredoxin  (cytosol)
   Genes: BD04_RS08925